Iron uptake and metabolism in an organism or community that the file does not name
Subsystem of modelGb1_bin20 (Angione-Lab/XTREAM-WP2-metabolic-modelling), a genome-scale metabolic model of an organism or community that the file does not name. It holds 3 reactions.
The model file names no subsystems; reactions are grouped by the subsystem or pathway that their identifiers have in BiGG, VMH, KEGG or MetaCyc, so a group may be only a fragment of its pathway.

reaction | equation | compartment | EC | gene rule | PMID
FE3DCIT2abcpp: Iron transport from ferric dicitrate via ABC system  periplasm | ATP [cytosol] + Fe(III)dicitrate [periplasm] + H2O [cytosol] -> ADP [cytosol] + Fe(III)dicitrate [cytosol] + H+ [cytosol] + Phosphate [cytosol] | several | - | - | -
FE3DCITCH: Ferric dicitrate chelation | 2 Citrate + Iron (Fe3+) <-> Fe(III)dicitrate | cytosol | - | none (spontaneous) | -
FE3PYOVDL2: Ferripyoverdine complex formation  P putida KT2440 specific | Iron (Fe3+) + Pyoverdine P putida specific <-> Ferrypyoverdine P putida KT2440 specific | extracellular space | - | none (spontaneous) | -